2702.493 (emmamglass/bacterialvaginosis_interactions): Nicotinate and nicotinamide metabolism
Organism: Gardnerella vaginalis
8 reactions and 10 genes.
The model file names no subsystems; reactions are grouped by the subsystem or pathway that their identifiers have in BiGG, VMH, KEGG or MetaCyc, so a group may be only a fragment of its pathway.
The model names genes by KEGG entries, such as gvg:HMPREF0421_20900. These are probably homologs, not this organism's own genes.

- N-Ribosylnicotinamide + H2O -> Nicotinamide + beta-D-Ribofuranose + H+ in the cytosol. N-ribosylnicotinamide ribohydrolase (EC 3.2.2.-, 3.2.2.1), encoded by gvg:HMPREF0421_20900 or gvg:HMPREF0421_21146 or gvh:HMPREF9231_1032.
- H2O + Nicotinamide <-> Niacin + NH3 in the cytosol. Nicotinamidase (EC 3.5.1.19, 3.5.1.4), encoded by tep:TepRe1_1603.
- PPi + Nicotinate ribonucleotide <-> PRPP + Niacin in the cytosol. Nicotinate Phosphoribosyltransferase (EC 2.4.2.11), encoded by gvh:HMPREF9231_0401 or aaxa:NCTC10138_01451.
- Nicotinamide ribonucleotide + H2O <-> NH3 + Nicotinate ribonucleotide in the cytosol. Nicotinamide-D-ribonucleotide amidohydrolase (EC 3.5.1.42), encoded by gvg:HMPREF0421_20869.
- ATP + Nicotinate ribonucleotide -> PPi + Deamido-NAD in the cytosol. Atp:Nicotinamide-Nucleotide Adenylyltransferase, Nucleus (EC 2.7.7.1, 2.7.7.18), encoded by gvg:HMPREF0421_20862.
- Deamido-NAD + H2O + ATP + L-Glutamine -> NAD + PPi + AMP + L-Glutamate + 2 H+ in the cytosol. Nad(+) Synthase (Glutamine-Hydrolysing) (EC 6.3.5.1), encoded by gvh:HMPREF9231_0920.
- ATP + Nicotinamide ribonucleotide <-> NAD + PPi in the cytosol. Atp:Nicotinamide-Nucleotide Adenylyltransferase, Nucleus (EC 2.7.7.1, 2.7.7.18), encoded by gvg:HMPREF0421_20862.
- ATP + NAD <-> NADP + ADP + H+ in the cytosol. Rxnbwi-19.X (EC 2.7.1.23), encoded by gvg:HMPREF0421_20594.

Genes: gvg:HMPREF0421_20900, gvg:HMPREF0421_21146, gvh:HMPREF9231_1032, gvg:HMPREF0421_20869, tep:TepRe1_1603, gvh:HMPREF9231_0920, gvh:HMPREF9231_0401, aaxa:NCTC10138_01451, gvg:HMPREF0421_20862, gvg:HMPREF0421_20594